One subsystem of AGORA2 Helicobacter pylori GAM101Biv, a genome-scale metabolic model of Helicobacter pylori GAM101Biv, version 2.01: 12 reactions and 7 genes.
Reactions are grouped by the subsystem they have in other AGORA2 strains.

1. hydroxycinnamoyl-CoA:anthocyanidin 3,5-diglucoside 5-O-glucoside-6-O-hydroxycinnamoyltransferase
   Caffeoyl-CoA + Pelargonidin 3,5-di-beta-D-glucoside <-> Coenzyme A + proton + Pelargonidin 3-glucoside 5-caffeoylglucoside  (cytoplasm)
   Genes: HMPREF1392_RS09045

2. hydroxycinnamoyl-CoA:anthocyanidin 3,5-diglucoside 5-O-glucoside-6-O-hydroxycinnamoyltransferase
   Caffeoyl-CoA + Delphinidin 3,5-diglucoside <-> Coenzyme A + Delphinidin 3-glucoside 5-caffoyl-glucoside + proton  (cytoplasm)
   Genes: HMPREF1392_RS09045

3. hydroxycinnamoyl-CoA:anthocyanidin 3,5-diglucoside 5-O-glucoside-6-O-hydroxycinnamoyltransferase
   4-coumaroyl-CoA(4-) + Pelargonidin 3,5-di-beta-D-glucoside <-> Pelargonidin 3-O-beta-D-glucoside 5-O-(6-coumaroyl-beta-D-glucoside) + Coenzyme A  (cytoplasm)
   Genes: HMPREF1392_RS09045

4. hydroxycinnamoyl-CoA:anthocyanidin 3,5-diglucoside 5-O-glucoside-6-O-hydroxycinnamoyltransferase
   4-coumaroyl-CoA(4-) + Delphinidin 3,5-diglucoside <-> Delphinidin 3-O-beta-D-glucoside 5-O-(6-coumaroyl-beta-D-glucoside) + Coenzyme A  (cytoplasm)
   Genes: HMPREF1392_RS09045

5. hydroxycinnamoyl-CoA:anthocyanidin 3,5-diglucoside 5-O-glucoside-6-O-hydroxycinnamoyltransferase
   Caffeoyl-CoA + Cyanin <-> Cyanidin 3-glucoside 5-caffeoylglucoside + Coenzyme A + proton  (cytoplasm)
   Genes: HMPREF1392_RS09045

6. hydroxycinnamoyl-CoA:anthocyanidin 3,5-diglucoside 5-O-glucoside-6-O-hydroxycinnamoyltransferase
   4-coumaroyl-CoA(4-) + Cyanin <-> Cyanidin 3-O-beta-D-glucoside 5-O-(6-coumaroyl-beta-D-glucoside) + Coenzyme A  (cytoplasm)
   Genes: HMPREF1392_RS09045

7. Malonyl-CoA:anthranilate N-malonyltransferase
   anthranilate + Malonyl-CoA <-> Coenzyme A + N-Malonylanthranilate  (cytoplasm)
   Genes: HMPREF1392_RS07030

8. S-adenosyl-L-methionine:16-methoxy-2,3-dihydro-3-hydroxytabersonine N-methyltransferase
   16-Methoxy-2,3-dihydro-3-hydroxytabersonine + S-Adenosyl-L-methionine <-> S-Adenosyl-L-homocysteine + Deacetoxyvindoline + proton  (cytoplasm)
   Genes: HMPREF1392_RS05735 or WP_001924693.1

9. S-Adenosyl-L-methionine:5,7,4-trihydroxyflavone 4-O-methyltransferase
   S-Adenosyl-L-methionine + Apigenin <-> Acacetin + S-Adenosyl-L-homocysteine + proton  (cytoplasm)
   Genes: HMPREF1392_RS04830

10. (R)-mandelate:NAD+ 2-oxidoreductase
   Nicotinamide adenine dinucleotide + (R)-Mandelate <-> Benzoylformate + proton + Nicotinamide adenine dinucleotide - reduced  (cytoplasm)
   Genes: WP_001925585.1 or HMPREF1392_RS10035

11. (R)-(+)-Citronellal:NAD+ Oxidoreductase
   Water + Nicotinamide adenine dinucleotide + (R)-(+)-Citronellal <-> Citronellate + 2 proton + Nicotinamide adenine dinucleotide - reduced  (cytoplasm)
   Genes: HMPREF1392_RS10035 or WP_001925585.1

12. (S)-(-)-Citronellal:NAD+ Oxidoreductase
   Water + Nicotinamide adenine dinucleotide + (S)-3,7-Dimethyloct-6-enal <-> Citronellate + 2 proton + Nicotinamide adenine dinucleotide - reduced  (cytoplasm)
   Genes: WP_001925585.1 or HMPREF1392_RS10035

Subsystem: Flavonoid, isoflavonoid, and polyphenol metabolism